One subsystem of C_beijerinckii_13821 (DriesClose/Validation-PaRMMoSaHN), a genome-scale metabolic model of an organism or community that the file does not name: 13 reactions and 15 genes.

1. D-ribose-5-phosphate aldose-ketose-isomerase, EC 5.3.1.6
   ribose-5-phosphate <=> D-Ribulose5-phosphate  (cytosol)
   Genes: EGBHEG_03010
   MetaNetX MNXR106809

2. D-Ribulose-5-phosphate 3-epimerase, EC 5.1.3.1
   D-Ribulose5-phosphate <=> D-Xylulose5-phosphate  (cytosol)
   Genes: EGBHEG_07920 or EGBHEG_09675 or EGBHEG_19430 or EGBHEG_25675
   KEGG R01529; MetaNetX MNXR104083

3. D-Fructose 6-phosphate:D-glyceraldehyde-3-phosphate glycolaldehyde transferase, EC 2.2.1.1
   D-fructose-6-phosphate + Glyceraldehyde3-phosphate <=> D-Xylulose5-phosphate + D-Erythrose4-phosphate  (cytosol)
   Genes: EGBHEG_03105 or EGBHEG_07880 or EGBHEG_07930 or EGBHEG_09055
   KEGG R01067; MetaNetX MNXR106812

4. Sedoheptulose-7-phosphate:D-glyceraldehyde-3-phosphate glycolaldehyde transferase, EC 2.2.1.1
   Glyceraldehyde3-phosphate + Sedoheptulose7-phosphate <=> ribose-5-phosphate + D-Xylulose5-phosphate  (cytosol)
   Genes: EGBHEG_03105 or EGBHEG_07880 or EGBHEG_07930 or EGBHEG_09055
   MetaNetX MNXR107105

5. sedoheptulose-7-phosphate:D-glyceraldehyde-3-phosphate glycolaldehydetransferase, EC 2.2.1.1
   ribose-5-phosphate + Aminofructose 6-phosphate <=> Sedoheptulose7-phosphate + Iminoerythrose 4-phosphate  (cytosol)
   Genes: EGBHEG_03105 or EGBHEG_07880 or EGBHEG_07930 or EGBHEG_09055
   MetaNetX MNXR110376

6. sedoheptulose-7-phosphate:D-glyceraldehyde-3-phosphate glyceronetransferase, EC 2.2.1.2
   Glyceraldehyde3-phosphate + Sedoheptulose7-phosphate <=> D-fructose-6-phosphate + D-Erythrose4-phosphate  (cytosol)
   Genes: EGBHEG_03100 or EGBHEG_07875 or EGBHEG_07925 or EGBHEG_09050 or EGBHEG_09670 or EGBHEG_23385
   KEGG R08575; MetaNetX MNXR112107

7. beta-D-Fructose 6-phosphate:D-glyceraldehyde-3-phosphate glycolaldehyde transferase, EC 2.2.1.1
   Glyceraldehyde3-phosphate + 6-O-phosphonato-beta-D-fructofuranose <=> D-Xylulose5-phosphate + D-Erythrose4-phosphate  (cytosol)
   Genes: EGBHEG_03105 or EGBHEG_07880 or EGBHEG_07930 or EGBHEG_09055

8. D-xylulose-5-phosphate:thiamin diphosphate glycolaldehydetransferase, EC 2.2.1.1
   TPP + D-Xylulose5-phosphate <=> Glyceraldehyde3-phosphate + 2-(1,2-Dihydroxyethyl)-TPP  (cytosol)
   Genes: EGBHEG_03105 or EGBHEG_07880 or EGBHEG_07930 or EGBHEG_09055
   KEGG R06861; MetaNetX MNXR110598

9. Sedoheptulose-7-phosphate:D-glyceraldehyde-3-phosphate glycolaldehyde transferase, EC 2.2.1.1
   Glyceraldehyde3-phosphate + Sedoheptulose7-phosphate <=> D-Xylulose5-phosphate + alpha-D-Ribose 5-phosphate  (cytosol)
   Genes: EGBHEG_03105 or EGBHEG_07880 or EGBHEG_07930 or EGBHEG_09055

10. D-ribose-5-phosphate aldose-ketose-isomerase, EC 5.3.1.6
   alpha-D-Ribose 5-phosphate <=> D-Ribulose5-phosphate  (cytosol)
   Genes: EGBHEG_03010

11. sedoheptulose-7-phosphate:D-glyceraldehyde-3-phosphate glycolaldehydetransferase, EC 2.2.1.1
   Aminofructose 6-phosphate + alpha-D-Ribose 5-phosphate <=> Sedoheptulose7-phosphate + Iminoerythrose 4-phosphate  (cytosol)
   Genes: EGBHEG_03105 or EGBHEG_07880 or EGBHEG_07930 or EGBHEG_09055

12. D-Sedoheptulose-7-phosphate:thiamin diphosphate glycolaldehydetransferase, EC 2.2.1.1
   TPP + Sedoheptulose7-phosphate <=> ribose-5-phosphate + 2-(1,2-Dihydroxyethyl)-TPP  (cytosol)
   Genes: EGBHEG_03105 or EGBHEG_07880 or EGBHEG_07930 or EGBHEG_09055
   MetaNetX MNXR110600

13. D-Sedoheptulose-7-phosphate:thiamin diphosphate glycolaldehydetransferase, EC 2.2.1.1
   TPP + Sedoheptulose7-phosphate <=> 2-(1,2-Dihydroxyethyl)-TPP + alpha-D-Ribose 5-phosphate  (cytosol)
   Genes: EGBHEG_03105 or EGBHEG_07880 or EGBHEG_07930 or EGBHEG_09055

Subsystem: pentose phosphate pathway (non-oxidative branch)